Fatty acid synthesis in Escherichia coli KTE233
Subsystem of AGORA2 Escherichia coli KTE233, a genome-scale metabolic model of Escherichia coli KTE233, version 2.01. It holds 133 reactions and 14 genes.

1. 10-methyl-trans-undec-2-enoyl-ACPNAD+ oxidoreductase (A-specific), EC 1.3.1.9
   10-methyl-trans-undec-2-enoyl-ACP + H+ + NADH => 10-methyl-undecanoyl-ACP + NAD+  (cytosol)
   Genes: A191_RS04125

2. 10-methyl-undecanoyl-ACPmalonyl-[acyl-carrier-protein] C-acyltransferase (decarboxylating), EC 2.3.1.41
   10-methyl-undecanoyl-ACP + H+ + Malonyl-[acyl-carrier protein] => 12-methyl-3-oxo-tridecanoyl-ACP + acyl carrier protein + CO2  (cytosol)
   Genes: A191_RS05250 and A191_RS05270

3. 12-methyl-3-oxo-tridecanoyl-ACPNADP+ oxidoreductase, EC 1.1.1.100
   12-methyl-3-oxo-tridecanoyl-ACP + H+ + NADPH <=> 12-methyl-3-hydroxy-tridecanoyl-ACP + NADP+  (cytosol)
   Genes: A191_RS11385 or A191_RS05260

4. Fatty-acyl-ACP synthase (n-C14:0ACP), reversed
   acyl carrier protein + CO2 + H2O + Myristoyl-ACP (n-C14:0ACP) + 2 NADP+ => Dodecanoyl-ACP (n-C12:0ACP) + 3 H+ + Malonyl-[acyl-carrier protein] + 2 NADPH  (cytosol)

5. 3-oxoacyl-[acyl-carrier-protein] synthase (n-C14:0), EC 2.3.1.41
   Dodecanoyl-ACP (n-C12:0ACP) + H+ + Malonyl-[acyl-carrier protein] => 3-Oxotetradecanoyl-[acyl-carrier protein] + acyl carrier protein + CO2  (cytosol)
   Genes: (A191_RS05250 and A191_RS05270) or A191_RS21155

6. 3-oxoacyl-[acyl-carrier-protein] reductase (n-C14:0), EC 1.1.1.100
   3-Oxotetradecanoyl-[acyl-carrier protein] + H+ + NADPH <=> (R)-3-Hydroxytetradecanoyl-[acyl-carrier protein] + NADP+  (cytosol)
   Genes: A191_RS11385 or A191_RS05260

7. 3-hydroxyacyl-[acyl-carrier-protein] dehydratase (n-C14:0), EC 4.2.1.59
   (R)-3-Hydroxytetradecanoyl-[acyl-carrier protein] => H2O + trans-Tetradec-2-enoyl-[acyl-carrier protein]  (cytosol)

8. enoyl-[acyl-carrier-protein] reductase (NADH) (n-C14:0), EC 1.3.1.9
   H+ + NADH + trans-Tetradec-2-enoyl-[acyl-carrier protein] => Myristoyl-ACP (n-C14:0ACP) + NAD+  (cytosol)
   Genes: A191_RS04125

9. 3-oxoacyl-[acyl-carrier-protein] synthase (n-C16:0), EC 2.3.1.41
   H+ + Malonyl-[acyl-carrier protein] + Myristoyl-ACP (n-C14:0ACP) => 3-Oxohexadecanoyl-[acyl-carrier protein] + acyl carrier protein + CO2  (cytosol)
   Genes: (A191_RS05250 and A191_RS05270) or A191_RS21155

10. 3-oxoacyl-[acyl-carrier-protein] reductase (n-C16:0), EC 1.1.1.100
   3-Oxohexadecanoyl-[acyl-carrier protein] + H+ + NADPH <=> R-3-hydroxypalmitoyl-[acyl-carrier protein] + NADP+  (cytosol)
   Genes: A191_RS11385 or A191_RS05260

11. 3-hydroxyacyl-[acyl-carrier-protein] dehydratase (n-C16:0), EC 4.2.1.59
   R-3-hydroxypalmitoyl-[acyl-carrier protein] => H2O + trans-Hexadec-2-enoyl-[acyl-carrier protein]  (cytosol)

12. enoyl-[acyl-carrier-protein] reductase (NADH) (n-C16:0), EC 1.3.1.9
   H+ + NADH + trans-Hexadec-2-enoyl-[acyl-carrier protein] => NAD+ + Palmitoyl-ACP (n-C16:0ACP)  (cytosol)
   Genes: A191_RS04125

13. 3-oxoacyl-[acyl-carrier-protein] synthase (n-C18:0), EC 2.3.1.41
   H+ + Malonyl-[acyl-carrier protein] + Palmitoyl-ACP (n-C16:0ACP) => 3-Oxooctadecanoyl-[acyl-carrier protein] + acyl carrier protein + CO2  (cytosol)
   Genes: A191_RS05270 and A191_RS05250

14. 3-oxoacyl-[acyl-carrier-protein] reductase (n-C18:0), EC 1.1.1.100
   3-Oxooctadecanoyl-[acyl-carrier protein] + H+ + NADPH <=> (R)-3-Hydroxyoctadecanoyl-[acyl-carrier protein] + NADP+  (cytosol)
   Genes: A191_RS11385 or A191_RS05260

15. 3-hydroxyacyl-[acyl-carrier-protein] dehydratase (n-C18:0), EC 4.2.1.59
   (R)-3-Hydroxyoctadecanoyl-[acyl-carrier protein] => H2O + trans-octadec-2-enoyl-[acyl-carrier protein]  (cytosol)

16. enoyl-[acyl-carrier-protein] reductase (NADH) (n-C18:0), EC 1.3.1.9
   H+ + NADH + trans-octadec-2-enoyl-[acyl-carrier protein] => NAD+ + Octadecanoyl-ACP (n-C18:0ACP)  (cytosol)
   Genes: A191_RS04125

17. 3-oxoacyl-[acyl-carrier-protein] synthase (n-C10:0), EC 2.3.1.41
   H+ + Malonyl-[acyl-carrier protein] + Octanoyl-ACP (n-C8:0ACP) => 3-Oxodecanoyl-[acyl-carrier protein] + acyl carrier protein + CO2  (cytosol)
   Genes: (A191_RS05270 and A191_RS05250) or A191_RS21155

18. 3-oxoacyl-[acyl-carrier-protein] reductase (n-C10:0), EC 1.1.1.100
   3-Oxodecanoyl-[acyl-carrier protein] + H+ + NADPH <=> (R)-3-Hydroxydecanoyl-[acyl-carrier protein] + NADP+  (cytosol)
   Genes: A191_RS05260 or A191_RS11385

19. 3-hydroxyacyl-[acyl-carrier-protein] dehydratase (n-C10:0), EC 4.2.1.59
   (R)-3-Hydroxydecanoyl-[acyl-carrier protein] => H2O + trans-Dec-2-enoyl-[acyl-carrier protein]  (cytosol)

20. enoyl-[acyl-carrier-protein] reductase (NADH) (n-C10:0), EC 1.3.1.9
   H+ + NADH + trans-Dec-2-enoyl-[acyl-carrier protein] => Decanoyl-ACP (n-C10:0ACP) + NAD+  (cytosol)
   Genes: A191_RS04125

21. 3-oxoacyl-[acyl-carrier-protein] synthase (n-C12:0), EC 2.3.1.41
   Decanoyl-ACP (n-C10:0ACP) + H+ + Malonyl-[acyl-carrier protein] => 3-Oxododecanoyl-[acyl-carrier protein] + acyl carrier protein + CO2  (cytosol)
   Genes: (A191_RS05270 and A191_RS05250) or A191_RS21155

22. 3-oxoacyl-[acyl-carrier-protein] reductase (n-C12:0), EC 1.1.1.100
   3-Oxododecanoyl-[acyl-carrier protein] + H+ + NADPH <=> (R)-3-Hydroxydodecanoyl-[acyl-carrier protein] + NADP+  (cytosol)
   Genes: A191_RS05260 or A191_RS11385

23. 3-hydroxyacyl-[acyl-carrier-protein] dehydratase (n-C12:0), EC 4.2.1.59
   (R)-3-Hydroxydodecanoyl-[acyl-carrier protein] => H2O + trans-Dodec-2-enoyl-[acyl-carrier protein]  (cytosol)

24. enoyl-[acyl-carrier-protein] reductase (NADH) (n-C12:0), EC 1.3.1.9
   H+ + NADH + trans-Dodec-2-enoyl-[acyl-carrier protein] => Dodecanoyl-ACP (n-C12:0ACP) + NAD+  (cytosol)
   Genes: A191_RS04125

25. 10-methyl-dodecanoyl-ACPmalonyl-[acyl-carrier-protein] C-acyltransferase (decarboxylating), EC 2.3.1.41
   10-methyl-dodecanoyl-ACP + H+ + Malonyl-[acyl-carrier protein] => 12-methyl-3-oxo-tetra-decanoyl-ACP + acyl carrier protein + CO2  (cytosol)
   Genes: A191_RS05250 and A191_RS05270

26. 12-methyl-3-oxo-tetra-decanoyl-ACPNADP+ oxidoreductase, EC 1.1.1.100
   12-methyl-3-oxo-tetra-decanoyl-ACP + H+ + NADPH <=> 12-methyl-3-hydroxy-tetra-decanoyl-ACP + NADP+  (cytosol)
   Genes: A191_RS11385 or A191_RS05260

27. 12-methyl-3-hydroxy-tetra-decanoyl-ACP hydro-lyase, EC 4.2.1.59
   12-methyl-3-hydroxy-tetra-decanoyl-ACP => 12-methyl-trans-tetra-dec-2-enoyl-ACP + H2O  (cytosol)

28. 12-methyl-trans-tetra-dec-2-enoyl-ACPNAD+ oxidoreductase (A-specific), EC 1.3.1.9
   12-methyl-trans-tetra-dec-2-enoyl-ACP + H+ + NADH => 12-methyl-tetra-decanoyl-ACP + NAD+  (cytosol)
   Genes: A191_RS04125

29. 12-methyl-tetra-decanoyl-ACPmalonyl-[acyl-carrier-protein] C-acyltransferase (decarboxylating), EC 2.3.1.41
   12-methyl-tetra-decanoyl-ACP + H+ + Malonyl-[acyl-carrier protein] => 14-methyl-3-oxo-hexa-decanoyl-ACP + acyl carrier protein + CO2  (cytosol)
   Genes: A191_RS05250 and A191_RS05270

30. 14-methyl-3-oxo-hexa-decanoyl-ACPNADP+ oxidoreductase, EC 1.1.1.100
   14-methyl-3-oxo-hexa-decanoyl-ACP + H+ + NADPH <=> 14-methyl-3-hydroxy-hexa-decanoyl-ACP + NADP+  (cytosol)
   Genes: A191_RS11385 or A191_RS05260

31. 14-methyl-3-hydroxy-hexa-decanoyl-ACP hydro-lyase, EC 4.2.1.59
   14-methyl-3-hydroxy-hexa-decanoyl-ACP => 14-methyl-trans-hexa-dec-2-enoyl-ACP + H2O  (cytosol)

32. 14-methyl-trans-hexa-dec-2-enoyl-ACPNAD+ oxidoreductase (A-specific), EC 1.3.1.9
   14-methyl-trans-hexa-dec-2-enoyl-ACP + H+ + NADH => 14-methyl-hexa-decanoyl-ACP + NAD+  (cytosol)
   Genes: A191_RS04125

33. 11-methyl-dodecanoyl-ACPmalonyl-[acyl-carrier-protein] C-acyltransferase (decarboxylating), EC 2.3.1.41
   11-methyl-dodecanoyl-ACP + H+ + Malonyl-[acyl-carrier protein] => 13-methyl-3-oxo-tetra-decanoyl-ACP + acyl carrier protein + CO2  (cytosol)
   Genes: A191_RS05270 and A191_RS05250

34. 13-methyl-3-oxo-tetra-decanoyl-ACPNADP+ oxidoreductase, EC 1.1.1.100
   13-methyl-3-oxo-tetra-decanoyl-ACP + H+ + NADPH <=> 13-methyl-3-hydroxy-tetra-decanoyl-ACP + NADP+  (cytosol)
   Genes: A191_RS11385 or A191_RS05260

35. 13-methyl-3-hydroxy-tetra-decanoyl-ACP hydro-lyase, EC 4.2.1.59
   13-methyl-3-hydroxy-tetra-decanoyl-ACP => 13-methyl-trans-tetra-dec-2-enoyl-ACP + H2O  (cytosol)

36. 13-methyl-trans-tetra-dec-2-enoyl-ACPNAD+ oxidoreductase (A-specific), EC 1.3.1.9
   13-methyl-trans-tetra-dec-2-enoyl-ACP + H+ + NADH => 13-methyl-tetra-decanoyl-ACP + NAD+  (cytosol)
   Genes: A191_RS04125

37. 13-methyl-tetra-decanoyl-ACPmalonyl-[acyl-carrier-protein] C-acyltransferase (decarboxylating), EC 2.3.1.41
   13-methyl-tetra-decanoyl-ACP + H+ + Malonyl-[acyl-carrier protein] => 15-methyl-3-oxo-hexa-decanoyl-ACP + acyl carrier protein + CO2  (cytosol)
   Genes: A191_RS05270 and A191_RS05250

38. 15-methyl-3-oxo-hexa-decanoyl-ACPNADP+ oxidoreductase, EC 1.1.1.100
   15-methyl-3-oxo-hexa-decanoyl-ACP + H+ + NADPH <=> 15-methyl-3-hydroxy-hexa-decanoyl-ACP + NADP+  (cytosol)
   Genes: A191_RS05260 or A191_RS11385

39. 15-methyl-3-hydroxy-hexa-decanoyl-ACP hydro-lyase, EC 4.2.1.59
   15-methyl-3-hydroxy-hexa-decanoyl-ACP => 15-methyl-trans-hexa-dec-2-enoyl-ACP + H2O  (cytosol)

40. 15-methyl-trans-hexa-dec-2-enoyl-ACPNAD+ oxidoreductase (A-specific), EC 1.3.1.9
   15-methyl-trans-hexa-dec-2-enoyl-ACP + H+ + NADH => 15-methyl-hexa-decanoyl-ACP + NAD+  (cytosol)
   Genes: A191_RS04125

41. 12-methyl-tridecanoyl-ACPmalonyl-[acyl-carrier-protein] C-acyltransferase (decarboxylating), EC 2.3.1.41
   12-methyl-tridecanoyl-ACP + H+ + Malonyl-[acyl-carrier protein] => 14-methyl-3-oxo-pentadecanoyl-ACP + acyl carrier protein + CO2  (cytosol)
   Genes: A191_RS05270 and A191_RS05250

42. 14-methyl-3-oxo-pentadecanoyl-ACPNADP+ oxidoreductase, EC 1.1.1.100
   14-methyl-3-oxo-pentadecanoyl-ACP + H+ + NADPH <=> 14-methyl-3-hydroxy-pentadecanoyl-ACP + NADP+  (cytosol)
   Genes: A191_RS05260 or A191_RS11385

43. 2-methylpropionyl-ACPmalonyl-[acyl-carrier-protein] C-acyltransferase (decarboxylating), EC 2.3.1.41
   2-methylpropionyl-ACP,isobutyryl-ACP + H+ + Malonyl-[acyl-carrier protein] => 4-methyl-3-oxo-pentanoyl-ACP + acyl carrier protein + CO2  (cytosol)
   Genes: A191_RS05270 and A191_RS05250

44. 4-methyl-3-oxo-pentanoyl-ACPNADP+ oxidoreductase, EC 1.1.1.100
   4-methyl-3-oxo-pentanoyl-ACP + H+ + NADPH <=> 4-methyl-3-hydroxy-pentanoyl-ACP + NADP+  (cytosol)
   Genes: A191_RS11385 or A191_RS05260

45. 3-methylbutanoyl-ACPmalonyl-[acyl-carrier-protein] C-acyltransferase (decarboxylating), EC 2.3.1.41
   3-methylbutanoyl-ACP,isovaleryl-ACP + H+ + Malonyl-[acyl-carrier protein] => 5-methyl-3-oxo-hexanoyl-ACP + acyl carrier protein + CO2  (cytosol)
   Genes: A191_RS05270 and A191_RS05250

46. 5-methyl-3-oxo-hexanoyl-ACPNADP+ oxidoreductase, EC 1.1.1.100
   5-methyl-3-oxo-hexanoyl-ACP + H+ + NADPH <=> 5-methyl-3-hydroxy-hexanoyl-ACP + NADP+  (cytosol)
   Genes: A191_RS05260 or A191_RS11385

47. 5-methyl-3-hydroxy-hexanoyl-ACP hydro-lyase, EC 4.2.1.59
   5-methyl-3-hydroxy-hexanoyl-ACP => 5-methyl-trans-hex-2-enoyl-ACP + H2O  (cytosol)

48. 5-methyl-trans-hex-2-enoyl-ACPNAD+ oxidoreductase (A-specific), EC 1.3.1.9
   5-methyl-trans-hex-2-enoyl-ACP + H+ + NADH => 5-methyl-hexanoyl-ACP + NAD+  (cytosol)
   Genes: A191_RS04125

49. 5-methyl-hexanoyl-ACPmalonyl-[acyl-carrier-protein] C-acyltransferase (decarboxylating), EC 2.3.1.41
   5-methyl-hexanoyl-ACP + H+ + Malonyl-[acyl-carrier protein] => 7-methyl-3-oxo-octanoyl-ACP + acyl carrier protein + CO2  (cytosol)
   Genes: A191_RS05250 and A191_RS05270

50. 7-methyl-3-oxo-octanoyl-ACPNADP+ oxidoreductase, EC 1.1.1.100
   7-methyl-3-oxo-octanoyl-ACP + H+ + NADPH <=> 7-methyl-3-hydroxy-octanoyl-ACP + NADP+  (cytosol)
   Genes: A191_RS05260 or A191_RS11385

51. 7-methyl-3-hydroxy-octanoyl-ACP hydro-lyase, EC 4.2.1.59
   7-methyl-3-hydroxy-octanoyl-ACP => 7-methyl-trans-oct-2-enoyl-ACP + H2O  (cytosol)

52. 7-methyl-trans-oct-2-enoyl-ACPNAD+ oxidoreductase (A-specific), EC 1.3.1.9
   7-methyl-trans-oct-2-enoyl-ACP + H+ + NADH => 7-methyl-octanoyl-ACP + NAD+  (cytosol)
   Genes: A191_RS04125

53. 7-methyl-octanoyl-ACPmalonyl-[acyl-carrier-protein] C-acyltransferase (decarboxylating), EC 2.3.1.41
   7-methyl-octanoyl-ACP + H+ + Malonyl-[acyl-carrier protein] => 9-methyl-3-oxo-decanoyl-ACP + acyl carrier protein + CO2  (cytosol)
   Genes: A191_RS05250 and A191_RS05270

54. 9-methyl-3-oxo-decanoyl-ACPNADP+ oxidoreductase, EC 1.1.1.100
   9-methyl-3-oxo-decanoyl-ACP + H+ + NADPH <=> 9-methyl-3-hydroxy-decanoyl-ACP + NADP+  (cytosol)
   Genes: A191_RS05260 or A191_RS11385

55. 9-methyl-3-hydroxy-decanoyl-ACP hydro-lyase, EC 4.2.1.59
   9-methyl-3-hydroxy-decanoyl-ACP => 9-methyl-trans-dec-2-enoyl-ACP + H2O  (cytosol)

56. 9-methyl-trans-dec-2-enoyl-ACPNAD+ oxidoreductase (A-specific), EC 1.3.1.9
   9-methyl-trans-dec-2-enoyl-ACP + H+ + NADH => 9-methyl-decanoyl-ACP + NAD+  (cytosol)
   Genes: A191_RS04125

57. 9-methyl-decanoyl-ACPmalonyl-[acyl-carrier-protein] C-acyltransferase (decarboxylating), EC 2.3.1.41
   9-methyl-decanoyl-ACP + H+ + Malonyl-[acyl-carrier protein] => 11-methyl-3-oxo-dodecanoyl-ACP + acyl carrier protein + CO2  (cytosol)
   Genes: A191_RS05270 and A191_RS05250

58. 11-methyl-3-oxo-dodecanoyl-ACPNADP+ oxidoreductase, EC 1.1.1.100
   11-methyl-3-oxo-dodecanoyl-ACP + H+ + NADPH <=> 11-methyl-3-hydroxy-dodecanoyl-ACP + NADP+  (cytosol)
   Genes: A191_RS11385 or A191_RS05260

59. 11-methyl-3-hydroxy-dodecanoyl-ACP hydro-lyase, EC 4.2.1.59
   11-methyl-3-hydroxy-dodecanoyl-ACP => 11-methyl-trans-dodec-2-enoyl-ACP + H2O  (cytosol)

60. 11-methyl-trans-dodec-2-enoyl-ACPNAD+ oxidoreductase (A-specific), EC 1.3.1.9
   11-methyl-trans-dodec-2-enoyl-ACP + H+ + NADH => 11-methyl-dodecanoyl-ACP + NAD+  (cytosol)
   Genes: A191_RS04125

61. 4-methyl-3-oxo-hexanoyl-ACPmalonyl-[acyl-carrier-protein] C-acyltransferase (decarboxylating), EC 2.3.1.41
   2-methylbutanoyl-ACP,2-methylbutyryl-ACP + H+ + Malonyl-[acyl-carrier protein] => 4-methyl-3-oxo-hexanoyl-ACP + acyl carrier protein + CO2  (cytosol)
   Genes: A191_RS05250 and A191_RS05270

62. 4-methyl-3-oxo-hexanoyl-ACPNADP+ oxidoreductase, EC 1.1.1.100
   4-methyl-3-oxo-hexanoyl-ACP + H+ + NADPH <=> 4-methyl-3-hydroxy-hexanoyl-ACP + NADP+  (cytosol)
   Genes: A191_RS05260 or A191_RS11385

63. 4-methyl-3-hydroxy-hexanoyl-ACP hydro-lyase, EC 4.2.1.59
   4-methyl-3-hydroxy-hexanoyl-ACP => 4-methyl-trans-hex-2-enoyl-ACP + H2O  (cytosol)

64. 4-methyl-trans-hex-2-enoyl-ACPNAD+ oxidoreductase (A-specific), EC 1.3.1.9
   4-methyl-trans-hex-2-enoyl-ACP + H+ + NADH => 4-methyl-hexanoyl-ACP + NAD+  (cytosol)
   Genes: A191_RS04125

65. 4-methyl-hexanoyl-ACPmalonyl-[acyl-carrier-protein] C-acyltransferase (decarboxylating), EC 2.3.1.41
   4-methyl-hexanoyl-ACP + H+ + Malonyl-[acyl-carrier protein] => 6-methyl-3-oxo-octanoyl-ACP + acyl carrier protein + CO2  (cytosol)
   Genes: A191_RS05250 and A191_RS05270

66. 6-methyl-3-oxo-octanoyl-ACPNADP+ oxidoreductase, EC 1.1.1.100
   6-methyl-3-oxo-octanoyl-ACP + H+ + NADPH <=> 6-methyl-3-hydroxy-octanoyl-ACP + NADP+  (cytosol)
   Genes: A191_RS11385 or A191_RS05260

67. 6-methyl-3-hydroxy-octanoyl-ACP hydro-lyase, EC 4.2.1.59
   6-methyl-3-hydroxy-octanoyl-ACP => 6-methyl-trans-oct-2-enoyl-ACP + H2O  (cytosol)

68. 6-methyl-trans-oct-2-enoyl-ACPNAD+ oxidoreductase (A-specific), EC 1.3.1.9
   6-methyl-trans-oct-2-enoyl-ACP + H+ + NADH => 6-methyl-octanoyl-ACP + NAD+  (cytosol)
   Genes: A191_RS04125

69. 6-methyl-octanoyl-ACPmalonyl-[acyl-carrier-protein] C-acyltransferase (decarboxylating), EC 2.3.1.41
   6-methyl-octanoyl-ACP + H+ + Malonyl-[acyl-carrier protein] => 8-methyl-3-oxo-decanoyl-ACP + acyl carrier protein + CO2  (cytosol)
   Genes: A191_RS05250 and A191_RS05270

70. 8-methyl-3-oxo-decanoyl-ACPNADP+ oxidoreductase, EC 1.1.1.100
   8-methyl-3-oxo-decanoyl-ACP + H+ + NADPH <=> 8-methyl-3-hydroxy-decanoyl-ACP + NADP+  (cytosol)
   Genes: A191_RS05260 or A191_RS11385

71. 8-methyl-3-hydroxy-decanoyl-ACP hydro-lyase, EC 4.2.1.59
   8-methyl-3-hydroxy-decanoyl-ACP => 8-methyl-trans-dec-2-enoyl-ACP + H2O  (cytosol)

72. 8-methyl-trans-dec-2-enoyl-ACPNAD+ oxidoreductase (A-specific), EC 1.3.1.9
   8-methyl-trans-dec-2-enoyl-ACP + H+ + NADH => 8-methyl-decanoyl-ACP + NAD+  (cytosol)
   Genes: A191_RS04125

73. 8-methyl-decanoyl-ACPmalonyl-[acyl-carrier-protein] C-acyltransferase (decarboxylating), EC 2.3.1.41
   8-methyl-decanoyl-ACP + H+ + Malonyl-[acyl-carrier protein] => 10-methyl-3-oxo-dodecanoyl-ACP + acyl carrier protein + CO2  (cytosol)
   Genes: A191_RS05250 and A191_RS05270

74. 10-methyl-3-oxo-dodecanoyl-ACPNADP+ oxidoreductase, EC 1.1.1.100
   10-methyl-3-oxo-dodecanoyl-ACP + H+ + NADPH <=> 10-methyl-3-hydroxy-dodecanoyl-ACP + NADP+  (cytosol)
   Genes: A191_RS11385 or A191_RS05260

75. 10-methyl-3-hydroxy-dodecanoyl-ACP hydro-lyase, EC 4.2.1.59
   10-methyl-3-hydroxy-dodecanoyl-ACP => 10-methyl-trans-dodec-2-enoyl-ACP + H2O  (cytosol)

76. 10-methyl-trans-dodec-2-enoyl-ACPNAD+ oxidoreductase (A-specific), EC 1.3.1.9
   10-methyl-trans-dodec-2-enoyl-ACP + H+ + NADH => 10-methyl-dodecanoyl-ACP + NAD+  (cytosol)
   Genes: A191_RS04125

77. 4-methyl-pentanoyl-ACPmalonyl-[acyl-carrier-protein] C-acyltransferase (decarboxylating), EC 2.3.1.41
   4-methyl-pentanoyl-ACP + H+ + Malonyl-[acyl-carrier protein] => 6-methyl-3-oxo-heptanoyl-ACP + acyl carrier protein + CO2  (cytosol)
   Genes: A191_RS05250 and A191_RS05270

78. 6-methyl-3-oxo-heptanoyl-ACPNADP+ oxidoreductase, EC 1.1.1.100
   6-methyl-3-oxo-heptanoyl-ACP + H+ + NADPH <=> 6-methyl-3-hydroxy-heptanoyl-ACP + NADP+  (cytosol)
   Genes: A191_RS05260 or A191_RS11385

79. 3-oxoacyl-[acyl-carrier-protein] synthase (n-C6:0), EC 2.3.1.41
   Butyryl-ACP (n-C4:0ACP) + H+ + Malonyl-[acyl-carrier protein] => 3-Oxohexanoyl-[acyl-carrier protein] + acyl carrier protein + CO2  (cytosol)
   Genes: (A191_RS05270 and A191_RS05250) or A191_RS21155

80. 3-oxoacyl-[acyl-carrier-protein] reductase (n-C6:0), EC 1.1.1.100
   3-Oxohexanoyl-[acyl-carrier protein] + H+ + NADPH <=> (R)-3-Hydroxyhexanoyl-[acyl-carrier protein] + NADP+  (cytosol)
   Genes: A191_RS11385 or A191_RS05260

81. 3-hydroxyacyl-[acyl-carrier-protein] dehydratase (n-C6:0), EC 4.2.1.59
   (R)-3-Hydroxyhexanoyl-[acyl-carrier protein] => H2O + trans-Hex-2-enoyl-[acyl-carrier protein]  (cytosol)

82. enoyl-[acyl-carrier-protein] reductase (NADH) (n-C6:0), EC 1.3.1.9
   H+ + NADH + trans-Hex-2-enoyl-[acyl-carrier protein] => Hexanoyl-ACP (n-C6:0ACP) + NAD+  (cytosol)
   Genes: A191_RS04125

83. 3-oxoacyl-[acyl-carrier-protein] synthase (n-C8:0), EC 2.3.1.41
   H+ + Hexanoyl-ACP (n-C6:0ACP) + Malonyl-[acyl-carrier protein] => 3-Oxooctanoyl-[acyl-carrier protein] + acyl carrier protein + CO2  (cytosol)
   Genes: (A191_RS05270 and A191_RS05250) or A191_RS21155

84. 3-oxoacyl-[acyl-carrier-protein] reductase (n-C8:0), EC 1.1.1.100
   3-Oxooctanoyl-[acyl-carrier protein] + H+ + NADPH <=> (R)-3-Hydroxyoctanoyl-[acyl-carrier protein] + NADP+  (cytosol)
   Genes: A191_RS05260 or A191_RS11385

85. 3-hydroxyacyl-[acyl-carrier-protein] dehydratase (n-C8:0), EC 4.2.1.59
   (R)-3-Hydroxyoctanoyl-[acyl-carrier protein] => H2O + trans-Oct-2-enoyl-[acyl-carrier protein]  (cytosol)

86. enoyl-[acyl-carrier-protein] reductase (NADH) (n-C8:0), EC 1.3.1.9
   H+ + NADH + trans-Oct-2-enoyl-[acyl-carrier protein] => NAD+ + Octanoyl-ACP (n-C8:0ACP)  (cytosol)
   Genes: A191_RS04125

87. 6-methyl-heptanoyl-ACPmalonyl-[acyl-carrier-protein] C-acyltransferase (decarboxylating), EC 2.3.1.41
   6-methyl-heptanoyl-ACP + H+ + Malonyl-[acyl-carrier protein] => 8-methyl-3-oxo-nonanoyl-ACP + acyl carrier protein + CO2  (cytosol)
   Genes: A191_RS05270 and A191_RS05250

88. 8-methyl-3-oxo-nonanoyl-ACPNADP+ oxidoreductase, EC 1.1.1.100
   8-methyl-3-oxo-nonanoyl-ACP + H+ + NADPH <=> 8-methyl-3-hydroxy-nonanoyl-ACP + NADP+  (cytosol)
   Genes: A191_RS05260 or A191_RS11385

89. 8-methyl-nonanoyl-ACPmalonyl-[acyl-carrier-protein] C-acyltransferase (decarboxylating), EC 2.3.1.41
   8-methyl-nonanoyl-ACP + H+ + Malonyl-[acyl-carrier protein] => 10-methyl-3-oxo-undecanoyl-ACP + acyl carrier protein + CO2  (cytosol)
   Genes: A191_RS05270 and A191_RS05250

90. 10-methyl-3-oxo-undecanoyl-ACPNADP+ oxidoreductase, EC 1.1.1.100
   10-methyl-3-oxo-undecanoyl-ACP + H+ + NADPH <=> 10-methyl-3-hydroxy-undecanoyl-ACP + NADP+  (cytosol)
   Genes: A191_RS11385 or A191_RS05260

91. beta-ketoacyl-ACP synthase, EC 2.3.1.41
   Acetyl-ACP + H+ + Malonyl-[acyl-carrier protein] => acyl carrier protein + Acetoacetyl-ACP + CO2  (cytosol)
   Genes: (A191_RS05250 and A191_RS05270) or A191_RS21155

92. 3-oxoacyl-[acyl-carrier-protein] reductase (n-C4:0), EC 1.1.1.100
   Acetoacetyl-ACP + H+ + NADPH <=> (3R)-3-Hydroxyacyl-[acyl-carrier protein] + NADP+  (cytosol)
   Genes: A191_RS05260 or A191_RS11385

93. 3-hydroxyacyl-[acyl-carrier-protein] dehydratase (n-C4:0), EC 4.2.1.59
   (3R)-3-Hydroxyacyl-[acyl-carrier protein] => But-2-enoyl-[acyl-carrier protein] + H2O  (cytosol)

94. enoyl-[acyl-carrier-protein] reductase (NADH) (n-C4:0), EC 1.3.1.9
   But-2-enoyl-[acyl-carrier protein] + H+ + NADH => Butyryl-ACP (n-C4:0ACP) + NAD+  (cytosol)
   Genes: A191_RS04125

95. 12-methyl-trans-tridec-2-enoyl-ACPNAD+ oxidoreductase (A-specific), EC 1.3.1.9
   12-methyl-trans-tridec-2-enoyl-ACP + H+ + NADH => 12-methyl-tridecanoyl-ACP + NAD+  (cytosol)
   Genes: A191_RS04125

96. 14-methyl-trans-pentadec-2-enoyl-ACPNAD+ oxidoreductase (A-specific), EC 1.3.1.9
   14-methyl-trans-pentadec-2-enoyl-ACP + H+ + NADH => 14-methyl-pentadecanoyl-ACP + NAD+  (cytosol)
   Genes: A191_RS04125

97. 4-methyl-trans-pent-2-enoyl-ACPNAD+ oxidoreductase (A-specific), EC 1.3.1.9
   4-methyl-trans-pent-2-enoyl-ACP + H+ + NADH => 4-methyl-pentanoyl-ACP + NAD+  (cytosol)
   Genes: A191_RS04125

98. 6-methyl-trans-hept-2-enoyl-ACPNAD+ oxidoreductase (A-specific), EC 1.3.1.9
   6-methyl-trans-hept-2-enoyl-ACP + H+ + NADH => 6-methyl-heptanoyl-ACP + NAD+  (cytosol)
   Genes: A191_RS04125

99. 8-methyl-trans-non-2-enoyl-ACPNAD+ oxidoreductase (A-specific), EC 1.3.1.9
   8-methyl-trans-non-2-enoyl-ACP + H+ + NADH => 8-methyl-nonanoyl-ACP + NAD+  (cytosol)
   Genes: A191_RS04125

100. 3-hydroxyacyl-CoA dehydratase (3-hydroxyisobutyryl-CoA), EC 4.2.1.17
   2-Methylprop-2-enoyl-CoA + H2O => (S)-3-Hydroxyisobutyryl-CoA  (cytosol)
   Genes: A191_RS21070 or WP_001548045.1 or A191_RS13415

101. 3-hydroxyacyl-CoA ((R)-3-hydroxybutanoyl-CoA), EC 4.2.1.55
   (R)-3-hydroxybutanoyl-CoA(4-) <=> crotonoyl-CoA(4-) + H2O  (cytosol)
   Genes: A191_RS11395

102. 3-hydroxyacyl-CoA dehydratase (3-hydroxybutanoyl-CoA), EC 4.2.1.17
   (S)-3-hydroxybutanoyl-CoA(4-) <=> crotonoyl-CoA(4-) + H2O  (cytosol)
   Genes: A191_RS13415 or WP_001548045.1 or A191_RS21070

103. 2-Methylprop-2-enoyl-CoA (2-Methylbut-2-enoyl-CoA), EC 4.2.1.17
   2-methylcrotonoyl-CoA(4-) + H2O <=> (2S,3S)-3-hydroxy-2-methylbutanoyl-CoA(4-)  (cytosol)
   Genes: A191_RS13415 or WP_001548045.1 or A191_RS21070

104. 3-hydroxyacyl-CoA dehydrogenase (2-Methylacetoacetyl-CoA), EC 1.1.1.35
   (2S,3S)-3-hydroxy-2-methylbutanoyl-CoA(4-) + NAD+ <=> 2-methylacetoacetyl-CoA(4-) + H+ + NADH  (cytosol)
   Genes: (unknown gene and (A191_RS13415 or A191_RS21070)) or (A191_RS21070 or A191_RS13415)

105. Fatty-Acid- Coenzyme A Ligase (Tetradecanoate), EC 6.2.1.3
   ATP + CoA + tetradecanoate (n-C14:0) => AMP + Diphosphate + Tetradecanoyl-CoA (n-C14:0CoA)  (cytosol)
   Genes: WP_001295492.1 or A191_RS01765

106. C160 Fatty Acid Activation, EC 6.2.1.3
   ATP + CoA + Hexadecanoate (n-C16:0) => AMP + Palmitoyl-CoA (n-C16:0CoA) + Diphosphate  (cytosol)
   Genes: WP_001295492.1 or A191_RS01765

107. Fatty-Acid- Coenzyme A Ligase (Hexadecenoate)
   ATP + CoA + Hexadecenoate (n-C16:1) <=> AMP + Hexadecenoyl-CoA (n-C16:1CoA) + Diphosphate  (cytosol)
   Genes: WP_001295492.1 or A191_RS01765

108. C180 Fatty Acid Activation, EC 6.2.1.3
   ATP + CoA + octadecanoate (n-C18:0) => AMP + Diphosphate + Stearoyl-CoA (n-C18:0CoA)  (cytosol)
   Genes: WP_001295492.1 or A191_RS01765

109. C181 Fatty Acid Activation, EC 6.2.1.3
   ATP + CoA + octadecenoate (n-C18:1) => AMP + Octadecenoyl-CoA (n-C18:1CoA) + Diphosphate  (cytosol)
   Genes: WP_001295492.1 or A191_RS01765

110. fatty-acid--CoA ligase (ANTEISO15), EC 6.2.1.3
   ATP + CoA + Fatty acid (Anteiso-C15:0) <=> fa4coa,Anteiso-C15:0 CoA Anteisopentadecanoyl-CoA + AMP + Diphosphate  (cytosol)
   Genes: WP_001295492.1 or A191_RS01765

111. fatty-acid--CoA ligase (ANTEISO17), EC 6.2.1.3
   ATP + CoA + Fatty acid (Anteiso-C17:0) <=> fa12coa,Anteiso-C17:0 CoA Anteisoheptadecanoyl-CoA + AMP + Diphosphate  (cytosol)
   Genes: A191_RS01765 or WP_001295492.1

112. fatty-acid--CoA ligase (ISO14), EC 6.2.1.3
   ATP + CoA + Fatty acid (Iso-C14:0) <=> AMP + fa1coa,Iso-C14:0 CoA Isotetradecanoyl-CoA + Diphosphate  (cytosol)
   Genes: A191_RS01765 or WP_001295492.1

113. fatty-acid--CoA ligase (ISO15), EC 6.2.1.3
   ATP + CoA + Fatty acid (Iso-C15:0) <=> AMP + fa3coa,Iso-C15:0 CoA Isopentadecanoyl-CoA + Diphosphate  (cytosol)
   Genes: A191_RS01765 or WP_001295492.1

114. fatty-acid--CoA ligase (ISO16), EC 6.2.1.3
   ATP + CoA + Fatty acid (iso-C16:0) <=> AMP + fa6coa,Iso-C16:0 CoA Isohexadecanoyl-CoA + Diphosphate  (cytosol)
   Genes: WP_001295492.1 or A191_RS01765

115. fatty-acid--CoA ligase (ISO17), EC 6.2.1.3
   ATP + CoA + Fatty acid (Iso-C17:0) <=> AMP + fa11coa, Iso-C17:0 CoA Isoheptadecanoyl-CoA + Diphosphate  (cytosol)
   Genes: WP_001295492.1 or A191_RS01765

116. 3-hydroxyacyl-CoA dehydrogenase (acetoacetyl-CoA), EC 1.1.1.35
   Acetoacetyl-CoA + H+ + NADH <=> (S)-3-hydroxybutanoyl-CoA(4-) + NAD+  (cytosol)
   Genes: (unknown gene and (A191_RS13415 or A191_RS21070)) or (A191_RS21070 or A191_RS13415)

117. 3-hydroxyacyl-CoA dehydrogenase (3-oxohexanoyl-CoA), EC 1.1.1.35
   3-Oxohexanoyl-CoA + H+ + NADH <=> (S)-3-Hydroxyhexanoyl-CoA + NAD+  (cytosol)
   Genes: ((A191_RS13415 or A191_RS21070) and unknown gene) or (A191_RS21070 or A191_RS13415)

118. 3-hydroxyacyl-CoA dehydrogenase (3-oxooctanoyl-CoA), EC 1.1.1.35
   3-Oxooctanoyl-CoA + H+ + NADH <=> (S)-3-Hydroxyoctanoyl-CoA + NAD+  (cytosol)
   Genes: (unknown gene and (A191_RS21070 or A191_RS13415)) or (A191_RS21070 or A191_RS13415)

119. 3-hydroxyacyl-CoA dehydratase (3-hydroxyoctanoyl-CoA), EC 4.2.1.17
   (S)-3-Hydroxyoctanoyl-CoA <=> H2O + trans-Oct-2-enoyl-CoA  (cytosol)
   Genes: A191_RS21070 or WP_001548045.1 or A191_RS13415

120. 3-hydroxyacyl-CoA dehydrogenase (3-oxodecanoyl-CoA), EC 1.1.1.35
   3-Oxodecanoyl-CoA + H+ + NADH <=> (S)-3-Hydroxydecanoyl-CoA + NAD+  (cytosol)
   Genes: ((A191_RS21070 or A191_RS13415) and unknown gene) or (A191_RS21070 or A191_RS13415)

121. 3-hydroxyacyl-CoA dehydratase (3-hydroxydecanoyl-CoA), EC 4.2.1.17
   (S)-3-Hydroxydecanoyl-CoA <=> trans-Dec-2-enoyl-CoA + H2O  (cytosol)
   Genes: WP_001548045.1 or A191_RS13415 or A191_RS21070

122. 3-hydroxyacyl-CoA dehydrogenase (3-oxododecanoyl-CoA), EC 1.1.1.35
   3-Oxododecanoyl-CoA + H+ + NADH <=> (S)-3-Hydroxydodecanoyl-CoA + NAD+  (cytosol)
   Genes: (unknown gene and (A191_RS21070 or A191_RS13415)) or (A191_RS13415 or A191_RS21070)

123. 3-hydroxyacyl-CoA dehydratase (3-hydroxydodecanoyl-CoA), EC 4.2.1.17
   (S)-3-Hydroxydodecanoyl-CoA <=> trans-Dodec-2-enoyl-CoA + H2O  (cytosol)
   Genes: A191_RS21070 or WP_001548045.1 or A191_RS13415

124. 3-hydroxyacyl-CoA dehydrogenase (3-oxotetradecanoyl-CoA), EC 1.1.1.35
   3-Oxotetradecanoyl-CoA + H+ + NADH <=> (S)-3-Hydroxytetradecanoyl-CoA + NAD+  (cytosol)
   Genes: (unknown gene and (A191_RS21070 or A191_RS13415)) or (A191_RS21070 or A191_RS13415)

125. 3-hydroxyacyl-CoA dehydratase (3-hydroxytetradecanoyl-CoA), EC 4.2.1.17
   (S)-3-Hydroxytetradecanoyl-CoA <=> H2O + trans-Tetradec-2-enoyl-CoA  (cytosol)
   Genes: A191_RS21070 or WP_001548045.1 or A191_RS13415

126. 3-hydroxyacyl-CoA dehydrogenase (3-oxohexadecanoyl-CoA), EC 1.1.1.35
   3-oxopalmitoyl-CoA(4-) + H+ + NADH <=> (S)-3-Hydroxyhexadecanoyl-CoA + NAD+  (cytosol)
   Genes: (unknown gene and (A191_RS21070 or A191_RS13415)) or (A191_RS21070 or A191_RS13415)

127. 3-hydroxyacyl-CoA dehydratase (3-hydroxyhexadecanoyl-CoA), EC 4.2.1.17
   (S)-3-Hydroxyhexadecanoyl-CoA <=> H2O + trans-Hexadec-2-enoyl-CoA  (cytosol)
   Genes: A191_RS21070 or A191_RS13415 or WP_001548045.1

128. 3-hydroxyadipyl-CoA dehydrogenase (NADH), EC 1.1.1.35
   (3S)-3-Hydroxyadipyl-CoA + NAD+ => H+ + NADH + 3-Oxoadipyl-CoA  (cytosol)
   Genes: (unknown gene and (A191_RS21070 or A191_RS13415)) or (A191_RS13415 or A191_RS21070)

129. Palmitoyl Coenzyme A Hydrolase
   docosanoylcoa + H2O <=> CoA + Behenic acid + H+  (cytosol)
   Genes: A191_RS21980 or A191_RS08615

130. Palmitoyl Coenzyme A Hydrolase, EC 3.1.2.2
   H2O + tetracosanoyl-CoA (n-C24:0CoA) <=> CoA + H+ + lignocerate  (cytosol)
   Genes: A191_RS08615 or A191_RS21980

131. RE3237
   H2O + nervonyl coenzyme A <=> CoA + H+ + nervonate  (cytosol)
   Genes: A191_RS08615 or A191_RS21980

132. RE3238
   11-cis-eicosenoyl-CoA + H2O <=> Eicosenoic acid + CoA + H+  (cytosol)
   Genes: A191_RS08615 or A191_RS21980

133. RE3239
   cis-13-docosenoyl-CoA + H2O <=> CoA + docosenoic acid (C22:1) + H+  (cytosol)
   Genes: A191_RS21980 or A191_RS08615

Genes: A191_RS05260, A191_RS11385, A191_RS05270, A191_RS05250, A191_RS21155, A191_RS04125, A191_RS13415, WP_001548045.1, A191_RS21070, A191_RS11395, WP_001295492.1, A191_RS01765, A191_RS21980, A191_RS08615